Carbapenem biosynthesis - Burkholderia thailandensis 2002721643
KEGG pathway bthl00332
Organism: Burkholderia thailandensis 2002721643 (Prokaryotes > Bacteria > Betaproteobacteria > Burkholderia)
The steps and any description are KEGG's general ones. This genome's genes are matched to them by orthology.
Class: Metabolism > Biosynthesis of other secondary metabolites

[Reactions]
- L-Glutamate => L-Glutamyl 5-phosphate. ATP + L-Glutamate <=> ADP + L-Glutamyl 5-phosphate (R00239, EC 2.7.2.11). Catalysed by glutamate 5-kinase: proB (BG87_1037).
- L-Glutamyl 5-phosphate => L-Glutamate 5-semialdehyde. L-Glutamate 5-semialdehyde + Orthophosphate + NADP+ <=> L-Glutamyl 5-phosphate + NADPH + H+ (R03313, EC 1.2.1.41). Catalysed by glutamate-5-semialdehyde dehydrogenase: proA (BG87_1104).
